One subsystem of iHZ565 (MEWorkbench/biocomponents), a genome-scale metabolic model of Sinorhizobium meliloti 1021: 14 reactions and 21 genes.

1. ATP phosphoribosyltransferase reversible, EC 2.4.2.17
   ATP + 5-Phospho-alpha-D-ribose 1-diphosphate <-> Diphosphate + 1-(5-Phosphoribosyl)-ATP  (cytosol)
   Genes: SMc00917

2. phosphoribosyl-ATP pyrophosphatase, EC 3.6.1.31
   H2O + 1-(5-Phosphoribosyl)-ATP -> H+ + Diphosphate + 1-(5-Phosphoribosyl)-AMP  (cytosol)
   Genes: SMc02568

3. phosphoribosyl-AMP cyclohydrolase, EC 3.5.4.19
   H2O + 1-(5-Phosphoribosyl)-AMP -> 1-(5-Phosphoribosyl)-5-[(5-phosphoribosylamino)methylideneamino]imidazole-4-carboxamide  (cytosol)
   Genes: SMc01004

4. 1-(5-phosphoribosyl)-5-[(5-phosphoribosylamino)methylideneamino)imidazole-4-carboxamide isomerase (irreversible), EC 5.3.1.16
   1-(5-Phosphoribosyl)-5-[(5-phosphoribosylamino)methylideneamino]imidazole-4-carboxamide -> 5-[(5-phospho-1-deoxyribulos-1-ylamino)methylideneamino]-1-(5-phosphoribosyl)imidazole-4-carboxamide  (cytosol)
   Genes: SMc02570

5. Imidazole-glycerol-3-phosphate synthase, EC 4.1.3.-
   L-Glutamine + 5-[(5-phospho-1-deoxyribulos-1-ylamino)methylideneamino]-1-(5-phosphoribosyl)imidazole-4-carboxamide -> 5-Amino-1-(5-Phospho-D-ribosyl)imidazole-4-carboxamide + D-erythro-1-(Imidazol-4-yl)glycerol 3-phosphate + L-Glutamate + H+  (cytosol)
   Genes: (SMc02569) and (SMc02572)

6. imidazoleglycerol-phosphate dehydratase, EC 4.2.1.19
   D-erythro-1-(Imidazol-4-yl)glycerol 3-phosphate -> H2O + 3-(Imidazol-4-yl)-2-oxopropyl phosphate  (cytosol)
   Genes: SMc02574

7. histidinol-phosphate transaminase reversible, EC 2.6.1.9
   L-Glutamate + 3-(Imidazol-4-yl)-2-oxopropyl phosphate <-> 2-Oxoglutarate + L-Histidinol phosphate  (cytosol)
   Genes: (SMa0387) or (SMc00710) or (SMc02393) or (SMc03885)

8. histidinol-phosphatase, EC 3.1.3.15
   H2O + L-Histidinol phosphate -> L-Histidinol + Phosphate  (cytosol)
   Genes: SMa0483

9. histidinol dehydrogenase, EC 1.1.1.23
   H2O + L-Histidinol + 2 NAD+ -> 3 H+ + L-Histidine + 2 NADH  (cytosol)
   Genes: (SMa0398) or (SMc02307)

10. Histidyl-tRNA synthetase, EC 6.1.1.21
   ATP + L-Histidine + tRNA(His) -> AMP + L-Histidyl-tRNA(His) + Diphosphate  (cytosol)
   Genes: SMc00919

11. histidase, EC 4.3.1.3
   L-Histidine -> Ammonium + Urocanate  (cytosol)
   Genes: (SM_b21165) or (SMa0306) or (SMc00669)

12. urocanase, EC 4.2.1.49
   H2O + Urocanate -> 4-Imidazolone-5-propanoate  (cytosol)
   Genes: SM_b21163

13. imidazolonepropionase, EC 3.5.2.7
   4-Imidazolone-5-propanoate + H2O -> N-Formimidoyl-L-glutamate + H+  (cytosol)
   Genes: SM_b21166

14. formimidoylglutamase, EC 3.5.3.8
   N-Formimidoyl-L-glutamate + H+ + H2O -> Formamide + L-Glutamate  (cytosol)
   Genes: SM_b21164

Subsystem: Histidine Metabolism